Nucleotides and nucleic acids in an organism or community that the file does not name
Subsystem of SRR9221899.asm1 (Gibbons-Lab/2021_microbiome_course_data), a genome-scale metabolic model of an organism or community that the file does not name. It holds 13 reactions and 8 genes.
The model file names no subsystems; reactions are grouped by the subsystem or pathway that their identifiers have in BiGG, VMH, KEGG or MetaCyc, so a group may be only a fragment of its pathway.

1. 3  nucleotidase  3  UMP, EC 3.1.3.6
   3 UMP + H2O <-> Phosphate + Uridine  (cytosol)
   Genes: k79_12_137

2. 3  nucleotidase  3  cMP, EC 3.1.3.6
   3 CMP + H2O <-> Cytidine + Phosphate  (cytosol)
   Genes: k79_12_137

3. 3  nucleotidase  guanosine 3  phosphate, EC 3.1.3.6
   Guanosine 3 phosphate + H2O <-> Guanosine + Phosphate  (cytosol)
   Genes: k79_12_137

4. Deoxycytidine kinase, EC 2.7.1.145, 2.7.1.213, 2.7.1.74
   ATP + Deoxycytidine -> ADP + DCMP + H+  (cytosol)
   Genes: k79_26_5 or k79_91_19

5. Deoxyinosine kinase
   ATP + Deoxyinosine -> ADP + DIMP C10H12N4O7P + H+  (cytosol)
   Genes: k79_100_161 or k79_26_6

6. NAD kinase  GTP, EC 2.7.1.23
   GTP + NAD+ -> GDP + H+ + NADP+  (cytosol)
   Genes: k79_113_69

7. NAD kinase  dATP, EC 2.7.1.23
   DATP + NAD+ -> DADP + H+ + NADP+  (cytosol)
   Genes: k79_113_69

8. NAD kinase  dGTP, EC 2.7.1.23
   DGTP + NAD+ -> DGDP + H+ + NADP+  (cytosol)
   Genes: k79_113_69

9. NAD kinase  dCTP, EC 2.7.1.23
   DCTP + NAD+ -> DCDP + H+ + NADP+  (cytosol)
   Genes: k79_113_69

10. NAD kinase  dTTP, EC 2.7.1.23
   DTTP + NAD+ -> DTDP + H+ + NADP+  (cytosol)
   Genes: k79_113_69

11. Phosphoribosylformylglycinamidine synthase, EC 6.3.5.3
   ATP + N2-Formyl-N1-(5-phospho-D-ribosyl)glycinamide + L-Glutamine + H2O -> ADP + 2-(Formamido)-N1-(5-phospho-D-ribosyl)acetamidine + L-Glutamate + 2 H+ + Phosphate  (cytosol)
   Genes: k79_92_9

12. Phosphoribosylaminoimidazole synthetase, EC 6.3.3.1
   ATP + 2-(Formamido)-N1-(5-phospho-D-ribosyl)acetamidine -> ADP + 5-amino-1-(5-phospho-D-ribosyl)imidazole + H+ + Phosphate  (cytosol)
   Genes: k79_92_6

13. Uricase, EC 1.7.3.3
   2 H2O + O2 + Urate -> Allantoin + CO2 + Hydrogen peroxide  (cytosol)